output_orthofinder_from_UTI89 (PaulineGHG/aucomana): glyoxylate cycle
Organism: an organism or community that the file does not name
6 reactions and 10 genes.

1. aconitate hydratase 2
   citrate <-> cis-aconitate + H2O  (cytosol)
   Genes: (SF0892) or (SF0115) or (SF1280)

2. cis-aconitate hydratase
   cis-aconitate + H2O <-> D-threo-isocitrate  (cytosol)
   Genes: (SF0892) or (SF0115) or (SF1280)

3. isocitrate lyase
   D-threo-isocitrate <-> succinate + glyoxylate  (cytosol)
   Genes: SF4081

4. malate synthase G
   glyoxylate + acetyl-CoA + H2O -> H+ + (S)-malate + CoA  (cytosol)
   Genes: SF3015

5. malate dehydrogenase
   (S)-malate + NAD+ <-> oxaloacetate + NADH + H+  (cytosol)
   Genes: (SF0751) or (SF3619) or (SF1746) or (SF3276)

6. putative citrate synthase
   acetyl-CoA + H2O + oxaloacetate -> citrate + CoA + H+  (cytosol)
   Genes: SF0577

Genes: SF0892, SF0115, SF1280, SF0577, SF4081, SF0751, SF3619, SF1746, SF3276, SF3015